Sulfur metabolism in Neisseria lactamica 020 06
Subsystem of EMBL GEMs Neisseria lactamica 020 06, a genome-scale metabolic model of Neisseria lactamica 020 06. It holds 5 reactions and 3 genes.
The model file names no subsystems; reactions are grouped by the subsystem or pathway that their identifiers have in BiGG, VMH, KEGG or MetaCyc, so a group may be only a fragment of its pathway.

- Adenosine 5'-phosphosulfate + Reduced thioredoxin -> AMP + 2 H+ + Sulfite + Oxidized thioredoxin in the cytosol. Adenosine 5'-phosphosulfate reductase; (EC 1.8.4.10), encoded by WP_013448886.1.
- 5 H+ + 3 NADPH + Sulfite -> 3 H2O + Hydrogen sulfide + 3 NADP+ in the cytosol. Sulfite reductase (NADPH2) (EC 1.8.1.2), encoded by WP_013448883.1 and WP_013448884.1.
- Reduced FMN + O2 + Taurine -> Aminoacetaldehyde + FMN + H+ + H2O + Sulfite in the cytosol. FMNH2 dependent monooxygenase, no gene assigned.
- Aminoacetaldehyde + H2O + NAD+ -> Glycine + 2 H+ + NADH in the cytosol. Aminoacetaldehyde oxidation, no gene assigned.
- 3 H2O + 3 NADP+ + Methanethiol <-> 4 H+ + Methanesulfonate + 3 NADPH in the cytosol. Metanesulfonate reductase  NADPH2 (EC 1.8.2.2), no gene assigned.

Genes: WP_013448886.1, WP_013448883.1, WP_013448884.1